Phenylalanine, tyrosine and tryptophan biosynthesis - Agathobacter rectalis DSM 17629
KEGG pathway ert00400
Organism: Agathobacter rectalis DSM 17629 (Prokaryotes > Bacteria > Clostridia > Agathobacter)
Projected from a reference pathway through KEGG orthologs, so not all of it need apply to this organism.
Class: Metabolism > Amino acid metabolism

Tryptophan biosynthesis, chorismate => tryptophan (module M00023, complete in this genome)
Step 1: Chorismate => Anthranilate. Chorismate + Ammonia <=> Anthranilate + Pyruvate + H2O (R00985, EC 4.1.3.27). Catalysed by anthranilate synthase component I: EUR_08000; anthranilate synthase component II: EUR_08010. Alternatively: Chorismate + L-Glutamine <=> Anthranilate + Pyruvate + L-Glutamate (R00986, EC 4.1.3.27). Catalysed by anthranilate synthase component I: EUR_08000; anthranilate synthase component II: EUR_08010.
Step 2: Anthranilate <=> N-(5-Phospho-D-ribosyl)anthranilate. N-(5-Phospho-D-ribosyl)anthranilate + Diphosphate <=> Anthranilate + 5-Phospho-alpha-D-ribose 1-diphosphate (R01073, EC 2.4.2.18). Catalysed by anthranilate phosphoribosyltransferase: EUR_08020.
Step 3: N-(5-Phospho-D-ribosyl)anthranilate <=> 1-(2-Carboxyphenylamino)-1-deoxy-D-ribulose 5-phosphate (R03509, EC 5.3.1.24). Catalysed by phosphoribosylanthranilate isomerase: EUR_31660.
Step 4: 1-(2-Carboxyphenylamino)-1-deoxy-D-ribulose 5-phosphate <=> Indoleglycerol phosphate. 1-(2-Carboxyphenylamino)-1-deoxy-D-ribulose 5-phosphate <=> Indoleglycerol phosphate + CO2 + H2O (R03508, EC 4.1.1.48). Catalysed by indole-3-glycerol phosphate synthase: EUR_08030.
Step 5: Indoleglycerol phosphate <=> L-Tryptophan. L-Serine + Indoleglycerol phosphate <=> L-Tryptophan + D-Glyceraldehyde 3-phosphate + H2O (R02722, EC 4.2.1.20). Catalysed by tryptophan synthase alpha chain: EUR_08050; tryptophan synthase beta chain: EUR_08040.

Shikimate pathway, phosphoenolpyruvate + erythrose-4P => chorismate (module M00022, partly present)
Step 1: Phosphoenolpyruvate + D-Erythrose 4-phosphate => 2-Dehydro-3-deoxy-D-arabino-heptonate 7-phosphate. Phosphoenolpyruvate + D-Erythrose 4-phosphate + H2O <=> 2-Dehydro-3-deoxy-D-arabino-heptonate 7-phosphate + Orthophosphate (R01826, EC 2.5.1.54). Catalysed by 3-deoxy-7-phosphoheptulonate synthase: EUR_17920.
Step 2: 2-Dehydro-3-deoxy-D-arabino-heptonate 7-phosphate => 3-Dehydroquinate. 2-Dehydro-3-deoxy-D-arabino-heptonate 7-phosphate <=> 3-Dehydroquinate + Orthophosphate (R03083, EC 4.2.3.4). Catalysed by 3-dehydroquinate synthase: EUR_09690.
Step 3: 3-Dehydroquinate <=> 3-Dehydroshikimate. 3-Dehydroquinate <=> 3-Dehydroshikimate + H2O (R03084, EC 4.2.1.10). Catalysed by 3-dehydroquinate dehydratase I: EUR_24330.
Step 4: 3-Dehydroshikimate <=> Shikimate. Reaction R02413. No gene is listed for this step.
Step 5: Shikimate => Shikimate 3-phosphate. ATP + Shikimate <=> ADP + Shikimate 3-phosphate (R02412, EC 2.7.1.71). Catalysed by shikimate kinase: EUR_01110, EUR_24380.
Step 6: Shikimate 3-phosphate <=> 5-O-(1-Carboxyvinyl)-3-phosphoshikimate. Phosphoenolpyruvate + Shikimate 3-phosphate <=> Orthophosphate + 5-O-(1-Carboxyvinyl)-3-phosphoshikimate (R03460, EC 2.5.1.19). Catalysed by 3-phosphoshikimate 1-carboxyvinyltransferase: EUR_16410.
Step 7: 5-O-(1-Carboxyvinyl)-3-phosphoshikimate => Chorismate. 5-O-(1-Carboxyvinyl)-3-phosphoshikimate <=> Chorismate + Orthophosphate (R01714, EC 4.2.3.5). Catalysed by chorismate synthase: EUR_14780.

Phenylalanine biosynthesis, chorismate => phenylpyruvate => phenylalanine (module M00024, partly present)
Step 1: Chorismate <=> Prephenate (R01715, EC 5.4.99.5). Catalysed by chorismate mutase: EUR_03410; chorismate mutase / prephenate dehydratase: EUR_16170.
Step 2: Prephenate => Phenylpyruvate. Prephenate <=> Phenylpyruvate + H2O + CO2 (R01373, EC 4.2.1.51). Catalysed by chorismate mutase / prephenate dehydratase: EUR_16170.
Step 3: Phenylpyruvate <=> L-Phenylalanine. L-Phenylalanine + 2-Oxoglutarate <=> Phenylpyruvate + L-Glutamate (R00694, EC 2.6.1.1, 2.6.1.9). Catalysed by histidinol-phosphate aminotransferase: EUR_23380; aspartate aminotransferase: EUR_01980.

Tyrosine biosynthesis, chorismate => HPP => tyrosine (module M00025, partly present)
Step 1: Chorismate <=> Prephenate. Reaction R01715 (EUR_03410, EUR_16170), as in step 1 of module M00024.
Step 2: Prephenate <=> 3-(4-Hydroxyphenyl)pyruvate. Prephenate + NAD+ <=> 3-(4-Hydroxyphenyl)pyruvate + CO2 + NADH + H+ (R01728, EC 1.3.1.12). Catalysed by prephenate dehydrogenase: EUR_16400.
Step 3: 3-(4-Hydroxyphenyl)pyruvate <=> L-Tyrosine. L-Tyrosine + 2-Oxoglutarate <=> 3-(4-Hydroxyphenyl)pyruvate + L-Glutamate (R00734, EC 2.6.1.1, 2.6.1.9). Catalysed by histidinol-phosphate aminotransferase: EUR_23380; aspartate aminotransferase: EUR_01980.

Further reactions
* L-Arogenate => L-Phenylalanine. L-Arogenate <=> L-Phenylalanine + H2O + CO2 (R00691, EC 4.2.1.51). Catalysed by chorismate mutase / prephenate dehydratase: EUR_16170.
* Indoleglycerol phosphate <=> Indole. Indoleglycerol phosphate <=> Indole + D-Glyceraldehyde 3-phosphate (R02340, EC 4.2.1.20). Catalysed by tryptophan synthase alpha chain: EUR_08050; tryptophan synthase beta chain: EUR_08040.
* Indole => L-Tryptophan. L-Serine + Indole <=> L-Tryptophan + H2O (R00674, EC 4.2.1.20). Catalysed by tryptophan synthase alpha chain: EUR_08050; tryptophan synthase beta chain: EUR_08040.

Modules complete in this genome
* Tryptophan biosynthesis, chorismate => tryptophan (M00023)
